# De Novo Triacylglycerol Biosynthesis TG(14:0/18:1(9Z)/18:1(9Z)) (SMP0095770, PW096793)

Organism: Drosophila melanogaster
Category: Metabolic

## Summary
A triglyceride (TG, triacylglycerol, TAG, or triacylglyceride) is an ester derived from glycerol and three fatty acids. Triglycerides are the main constituents of body fat in humans and other animals, as well as vegetable fat (Wikipedia). De novo biosynthesis of triglycerides is also known as the phosphatidic acid pathway. All membrane-localized enzymes are coloured dark green in the image. First, dihydroxyacetone phosphate (or glycerone phosphate) from glycolysis is used by the cytoplasmic enzyme glycerol-3-phosphate dehydrogenase [NAD(+)] to synthesize sn-glycerol 3-phosphate. Second, the mitochondrial outer membrane enzyme glycerol-3-phosphate acyltransferase esterifies an acyl-group to the sn-1 position of sn-glycerol 3-phosphate to form 1-acyl-sn-glycerol 3-phosphate (lysophosphatidic acid or LPA). The next three steps are localized to the endoplasmic reticulum membrane. The enzyme 1-acyl-sn-glycerol-3-phosphate acyltransferase converts LPA into phosphatidic acid (1,2-diacyl-sn-glycerol 3-phosphate) by esterifying an acyl-group to the sn-2 position of the glycerol backbone. Next, phosphatidate phosphatase catalyzes the conversion of phosphatidic acid into diacylglycerol. Last, the enzyme diacylglycerol O-acyltransferase synthesizes triacylglycerol from diacylglycerol and a fatty acyl-CoA.

## Proteins
Putative phosphatidate phosphatase (wun, Q9V576); BcDNA.GH07066 (mino, Q9Y137); O-acyltransferase (CG8112, Q8MYW9); 1-acyl-sn-glycerol-3-phosphate acyltransferase (Agpat1, Q9VYJ4); Glycerol-3-phosphate dehydrogenase [NAD(+)], cytoplasmic (Gpdh, Q9VML0)

## Metabolites
Coenzyme A; DG(14:0/18:1(9Z)/0:0); Dihydroxyacetone phosphate; Glycerol 3-phosphate; Hydrogen Ion; LPA(14:0/0:0); NAD; NADH; Oleoyl-CoA; PA(14:0/18:1(9Z)); Phosphate; TG(14:0/18:1(9Z)/18:1(9Z)); Tetradecanoyl-CoA; Water

## Reactions and transport
1. NADH + Dihydroxyacetone phosphate + Hydrogen Ion => NAD + Glycerol 3-phosphate; catalyst: Glycerol-3-phosphate dehydrogenase [NAD(+)], cytoplasmic (Gpdh)
2. Tetradecanoyl-CoA + Glycerol 3-phosphate => Coenzyme A + LPA(14:0/0:0); catalyst: BcDNA.GH07066 (mino)
3. Transport: LPA(14:0/0:0) [Mitochondrial Outer Membrane] => LPA(14:0/0:0) [Endoplasmic Reticulum Membrane]
4. Oleoyl-CoA + LPA(14:0/0:0) => Coenzyme A + PA(14:0/18:1(9Z)); catalyst: 1-acyl-sn-glycerol-3-phosphate acyltransferase (Agpat1)
5. Water + PA(14:0/18:1(9Z)) => DG(14:0/18:1(9Z)/0:0) + Phosphate; catalyst: Phosphatidate phosphatase (wun)
6. DG(14:0/18:1(9Z)/0:0) + Oleoyl-CoA => TG(14:0/18:1(9Z)/18:1(9Z)) + Coenzyme A; catalyst: O-acyltransferase (CG8112)

## Linked pathways
Glycolysis via Dihydroxyacetone phosphate